One subsystem of 1752-0509-4-140-s5 (pvilaca/metabolicmodels), a genome-scale metabolic model of Mus musculus: 30 reactions and 28 genes.

1. Isoleucine transaminase, EC 2.6.1.42
   2-Oxoglutarate + ile-L(c) ⇌ (S)-3-Methyl-2-oxopentanoate + glu-L(c)  (cytosol)
   Genes: Bcat1

2. Leucine transaminase, EC 2.6.1.42, 2.6.1.6, 2.6.1.67
   2-Oxoglutarate + leu-L(c) ⇌ 4-Methyl-2-oxopentanoate + glu-L(c)  (cytosol)
   Genes: Bcat1

3. Valine transaminase, EC 2.6.1.42, 2.6.1.6
   2-Oxoglutarate + val-L(c) ⇌ 3-Methyl-2-oxobutanoate + glu-L(c)  (cytosol)
   Genes: Bcat1

4. Methylmalonyl-CoA decarboxylase, EC 4.1.1.41, 4.1.1.9
   H+ + (S)-Methylmalonyl-CoA → CO2 + Propanoyl-CoA  (cytosol)
   Genes: Mlycd

5. Methylmalonyl-CoA decarboxylase, peroxisomal, EC 4.1.1.41, 4.1.1.9
   H+ + (S)-Methylmalonyl-CoA → CO2 + Propanoyl-CoA  (peroxisome)
   Genes: Mlycd

6. L-3-aminoisobutyrate transaminase, mitochondrial, EC 2.6.1.40
   2-Methyl-3-oxopropanoate + glu-L(m) ⇌ L-3-Amino-isobutanoate + 2-Oxoglutarate  (mitochondrion)
   Genes: (Abat) or (Abat)

7. Isoleucine transaminase  mitochondrial, EC 2.6.1.42
   2-Oxoglutarate + ile-L(m) ⇌ (S)-3-Methyl-2-oxopentanoate + glu-L(m)  (mitochondrion)
   Genes: Bcat2

8. 2-oxoisovalerate dehydrogenase (acylating; 3-methyl-2-oxopentanoate), mitochondrial, EC 1.2.1, 1.2.1.25
   (S)-3-Methyl-2-oxopentanoate + CoA + NAD+ → 2-Methylbutanoyl-CoA + CO2 + NADH  (mitochondrion)
   Genes: (Dbt) and (Bckdhb and Bckdha) and (Dld) or (Dbt) and (Dld) and (Bckdhb and Bckdha)

9. 2-methylacyl-coa dehydrogenase, trans-2-Methylbut-2-enoyl-CoA forming, EC 1.3.99.3
   2-Methylbutanoyl-CoA + FAD → Trans-2-Methylbut-2-enoyl-CoA + FADH2  (mitochondrion)
   Genes: (Acadsb) or (Acadm)

10. Enoyl-coa hydratase, 3-Hydroxy-2-methylbutyryl-CoA forming, EC 4.2.1.17
   Trans-2-Methylbut-2-enoyl-CoA + H2O ⇌ (S)-3-Hydroxy-2-methylbutyryl-CoA  (mitochondrion)
   Genes: (Echs1) or (Hadha) and (Hadhb)

11. (2S,3S)-3-hydroxy-2-methylbutanoyl-CoA:NAD+ oxidoreductase, EC 1.1.1.178, 1.1.1.35
   (S)-3-Hydroxy-2-methylbutyryl-CoA + NAD+ ⇌ 2-Methyl-3-acetoacetyl-CoA + H+ + NADH  (mitochondrion)
   Genes: Hsd17b10

12. Acetyl-CoA C-acyltransferase, EC 2.3.1.16, 2.3.1.9
   2-Methyl-3-acetoacetyl-CoA + CoA ⇌ Acetyl-CoA + Propanoyl-CoA  (mitochondrion)
   Genes: Acat1

13. Propionyl-CoA carboxylase, mitochondrial, EC 6.4.1.3
   ATP C10H12N5O13P3 + Bicarbonate + Propanoyl-CoA → ADP C10H12N5O10P2 + H+ + (S)-Methylmalonyl-CoA + Phosphate  (mitochondrion)
   Genes: Pccb and Pcca

14. Methylmalonyl-CoA decarboxylase, mitochondrial, EC 4.1.1.41, 4.1.1.9
   H+ + (S)-Methylmalonyl-CoA → CO2 + Propanoyl-CoA  (mitochondrion)
   Genes: Mlycd

15. Methylmalonyl-CoA epimerase/racemase, EC 5.1.99.1
   (R)-Methylmalonyl-CoA ⇌ (S)-Methylmalonyl-CoA  (mitochondrion)
   Genes: Mcee

16. Leucine transaminase  mitochondrial, EC 2.6.1.42, 2.6.1.6, 2.6.1.67
   2-Oxoglutarate + leu-L(m) ⇌ 4-Methyl-2-oxopentanoate + glu-L(m)  (mitochondrion)
   Genes: Bcat2

17. 2-oxoisovalerate dehydrogenase (acylating; 4-methyl-2-oxopentaoate), mitochondrial, EC 1.2.1, 1.2.1.25
   4-Methyl-2-oxopentanoate + CoA + NAD+ → CO2 + Isovaleryl-CoA + NADH  (mitochondrion)
   Genes: (Dbt) and (Bckdhb and Bckdha) and (Dld) or (Dbt) and (Dld) and (Bckdhb and Bckdha)

18. Isovaleryl-coa dehydrogenase, EC 1.3.8.4, 1.3.8.7, 1.3.99.10
   FAD + Isovaleryl-CoA → 3-Methylbut-2-enoyl-CoA + FADH2  (mitochondrion)
   Genes: Ivd

19. Methylcrotonoyl-CoA carboxylase, mitochondrial, EC 6.4.1.4
   3-Methylbut-2-enoyl-CoA + ATP C10H12N5O13P3 + Bicarbonate ⇌ 3-Methylglutaconyl-CoA + ADP C10H12N5O10P2 + H+ + Phosphate  (mitochondrion)
   Genes: Mccc1 and Mccc2

20. Methylglutaconyl-coa hydratase, EC 4.2.1.18
   3-Methylglutaconyl-CoA + H2O ⇌ Hydroxymethylglutaryl CoA C27H39N7O20P3S  (mitochondrion)
   Genes: Auh

21. VALTAm
   2-Oxoglutarate + val-L(m) ⇌ 3-Methyl-2-oxobutanoate + glu-L(m)  (mitochondrion)
   Genes: Bcat2

22. 2-oxoisovalerate dehydrogenase (acylating; 3-methyl-2-oxobutanoate), mitochondrial, EC 1.2.1.25
   3-Methyl-2-oxobutanoate + CoA + NAD+ → CO2 + Isobutyryl-CoA + NADH  (mitochondrion)
   Genes: (Dbt) and (Bckdhb and Bckdha) and (Dld) or (Dbt) and (Dld) and (Bckdhb and Bckdha)

23. 2-methylacyl-coa dehydrogenase, 2-Methylprop-2-enoyl-CoA forming, EC 1.3.8, 1.3.99.3
   FAD + Isobutyryl-CoA → 2-Methylprop-2-enoyl-CoA + FADH2  (mitochondrion)
   Genes: (Acadm) or (Acad8)

24. Enoyl-coa hydratase, 3-Hydroxyisobutyryl-CoA forming, EC 4.2.1.17
   2-Methylprop-2-enoyl-CoA + H2O ⇌ (S)-3-Hydroxyisobutyryl-CoA  (mitochondrion)
   Genes: (Echs1) or (Hadha) and (Hadhb)

25. 3-hydroxyisobutyryl-CoA hydrolase, mitochondrial, EC 3.1.2.4
   (S)-3-Hydroxyisobutyryl-CoA + H2O → 3-Hydroxy-2-methylpropanoate + CoA + H+  (mitochondrion)

26. 3-hydroxyisobutyrate dehydrogenase, mitochondrial, EC 1.1.1.31
   3-Hydroxy-2-methylpropanoate + NAD+ ⇌ 2-Methyl-3-oxopropanoate + H+ + NADH  (mitochondrion)
   Genes: Hibadh

27. Methylmalonate-semialdehyde dehydrogenase, EC 1.2.1.27
   2-Methyl-3-oxopropanoate + CoA + NAD+ → CO2 + NADH + Propanoyl-CoA  (mitochondrion)
   Genes: Aldh6a1

28. Malonate-semialdehyde dehydrogenase (acetylating), mitochondrial, EC 1.2.1.18
   2-Methyl-3-oxopropanoate + CoA + NAD+ → H+ + (R)-Methylmalonyl-CoA + NADH  (mitochondrion)

29. Methylmalonyl-CoA mutase, EC 5.4.99.2
   (R)-Methylmalonyl-CoA ⇌ Succinyl-CoA  (mitochondrion)
   Genes: Mmut

30. 3-oxoacid CoA-transferase, EC 2.8.3.5
   Acetoacetate + Succinyl-CoA ⇌ Acetoacetyl-CoA + Succinate  (mitochondrion)
   Genes: (Oxct1) or (Oxct2a)

Subsystem: Valine, Leucine, and Isoleucine Metabolism